# Metabolic pathways - Brevundimonas sp. MF30-B (part 6 of 7)
KEGG pathway brf01100
Organism: Brevundimonas sp. MF30-B (Prokaryotes > Bacteria > Alphaproteobacteria > Brevundimonas)
The steps and any description are KEGG's general ones. This genome's genes are matched to them by orthology.
Only part of this genome's gene assignments is listed here.

Further reactions
- Phenylpyruvate <=> 2-Hydroxyphenylacetate. Phenylpyruvate + Oxygen <=> 2-Hydroxyphenylacetate + CO2 (R01372, EC 1.13.11.27). Catalysed by 4-hydroxyphenylpyruvate dioxygenase: hppD.
- D-Phenylalanine <=> Phenylpyruvate. D-Phenylalanine + 2-Oxoglutarate <=> Phenylpyruvate + D-Glutamate (R01582, EC 2.6.1.21). Catalysed by D-alanine transaminase: E4M01_09115.
- 2-Phenylacetamide <=> Phenylacetic acid. 2-Phenylacetamide + H2O <=> Phenylacetic acid + Ammonia (R02540, EC 3.5.1.4). Catalysed by amidase: E4M01_11445.
- 3-Fumarylpyruvate <=> Fumarate + Pyruvate. 3-Fumarylpyruvate + H2O <=> Fumarate + Pyruvate (R01085, EC 3.7.1.20). Catalysed by fumarylpyruvate hydrolase: E4M01_02110.
- L-Phenylalanine <=> 2-Phenylacetamide. L-Phenylalanine + Oxygen <=> 2-Phenylacetamide + CO2 (R00698, EC 1.11.1.21). Catalysed by catalase-peroxidase: katG (E4M01_06240).
- L-Phenylalanine <=> L-Tyrosine. Tetrahydrobiopterin + L-Phenylalanine + Oxygen <=> Dihydrobiopterin + L-Tyrosine + H2O (R01795, EC 1.14.16.1). Catalysed by phenylalanine-4-hydroxylase: E4M01_06340.
- Mandelonitrile <=> Prunasin. Prunasin + H2O <=> Mandelonitrile + D-Glucose (R02558, EC 3.2.1.21). Catalysed by beta-glucosidase: E4M01_04490, E4M01_07895.
- Prunasin <=> Amygdalin. Prunasin + D-Glucose <=> Amygdalin + H2O (R02985, EC 3.2.1.21). Catalysed by beta-glucosidase: E4M01_04490, E4M01_07895.
- Quercetin <=> Isoquercitrin. Isoquercitrin + H2O <=> Quercetin + beta-D-Glucose (R13065, EC 3.2.1.21). Catalysed by beta-glucosidase: E4M01_04490, E4M01_07895.
- Feruloyl-CoA <=> 4-Hydroxy-3-methoxyphenyl-beta-hydroxypropanoyl-CoA. Feruloyl-CoA + H2O <=> 4-Hydroxy-3-methoxyphenyl-beta-hydroxypropanoyl-CoA (R05772, EC 4.1.2.61). Catalysed by feruloyl-CoA hydratase/lyase: E4M01_02205.
- 4-Hydroxy-3-methoxyphenyl-beta-hydroxypropanoyl-CoA <=> 4-Hydroxy-3-methoxy-benzaldehyde. 4-Hydroxy-3-methoxyphenyl-beta-hydroxypropanoyl-CoA <=> 4-Hydroxy-3-methoxy-benzaldehyde + Acetyl-CoA (R05773, EC 4.1.2.61). Catalysed by feruloyl-CoA hydratase/lyase: E4M01_02205.
- 4-Coumaryl alcohol <=> p-Hydroxyphenyl lignin (R04007, EC 1.11.1.21). Catalysed by catalase-peroxidase: katG.
- Coniferyl alcohol <=> Guaiacyl lignin (R02596, EC 1.11.1.21). Catalysed by catalase-peroxidase: katG.
- Sinapyl alcohol <=> Syringyl lignin (R03919, EC 1.11.1.21). Catalysed by catalase-peroxidase: katG.
- Itaconate <=> Itaconyl-CoA. ATP + Itaconate + CoA <=> ADP + Orthophosphate + Itaconyl-CoA (R02404, EC 6.2.1.5). Catalysed by succinyl-CoA synthetase alpha subunit: sucD; succinyl-CoA synthetase beta subunit: sucC.
- GTP <=> GMP. GTP + H2O <=> GMP + Diphosphate (R00426, EC 3.6.1.9). Catalysed by nucleoside triphosphate diphosphatase: mazG.
- GTP <=> Guanosine 3'-diphosphate 5'-triphosphate. ATP + GTP <=> AMP + Guanosine 3'-diphosphate 5'-triphosphate (R00429, EC 2.7.6.5). Catalysed by GTP diphosphokinase / guanosine-3',5'-bis(diphosphate) 3'-diphosphatase: E4M01_06885.
- Guanosine 3'-diphosphate 5'-triphosphate <=> Guanosine 3',5'-bis(diphosphate). Guanosine 3'-diphosphate 5'-triphosphate + H2O <=> Guanosine 3',5'-bis(diphosphate) + Orthophosphate (R03409, EC 3.6.1.11, 3.6.1.40). Catalysed by exopolyphosphatase / guanosine-5'-triphosphate,3'-diphosphate pyrophosphatase: E4M01_06335, E4M01_09920.
- Guanosine 3',5'-bis(diphosphate) <=> GDP. Guanosine 3',5'-bis(diphosphate) + H2O <=> GDP + Diphosphate (R00336, EC 3.1.7.2). Catalysed by GTP diphosphokinase / guanosine-3',5'-bis(diphosphate) 3'-diphosphatase: E4M01_06885.
- GDP <=> GTP. GTP + Pyruvate <=> GDP + Phosphoenolpyruvate (R00430, EC 2.7.1.40). Catalysed by pyruvate kinase: pyk.
- Guanine <=> GMP. GMP + Diphosphate <=> Guanine + 5-Phospho-alpha-D-ribose 1-diphosphate (R01229, EC 2.4.2.8). Catalysed by hypoxanthine phosphoribosyltransferase: E4M01_13890.
- Xanthine <=> Xanthosine 5'-phosphate. Xanthosine 5'-phosphate + Diphosphate <=> Xanthine + 5-Phospho-alpha-D-ribose 1-diphosphate (R02142, EC 2.4.2.8). Catalysed by hypoxanthine phosphoribosyltransferase: E4M01_13890.
- Xanthosine 5'-phosphate <=> Xanthosine. Xanthosine 5'-phosphate + H2O <=> Xanthosine + Orthophosphate (R02719, EC 3.1.3.5). Catalysed by 5'/3'-nucleotidase: surE.
- dGTP <=> dGMP. dGTP + H2O <=> dGMP + Diphosphate (R01855, EC 3.6.1.-). Catalysed by XTP/dITP diphosphohydrolase: rdgB (E4M01_01400).
- dGTP <=> Deoxyguanosine. dGTP + H2O <=> Deoxyguanosine + Triphosphate (R01856, EC 3.1.5.1). Catalysed by dGTPase: E4M01_05645.
- Deoxyguanosine <=> dGMP. dGMP + H2O <=> Deoxyguanosine + Orthophosphate (R01968, EC 3.1.3.5, 3.1.3.89). Catalysed by 5'/3'-nucleotidase: surE; 5'-nucleotidase: E4M01_13510.
- Dihydrofolate <=> Folate. Dihydrofolate + NAD+ <=> Folate + NADH + H+ (R02235, EC 1.5.1.3). Catalysed by dihydrofolate reductase: E4M01_08655.
- Folate <=> Tetrahydrofolate. Tetrahydrofolate + 2 NAD+ <=> Folate + 2 NADH + 2 H+ (R00937, EC 1.5.1.3). Catalysed by dihydrofolate reductase: E4M01_08655.
- Folinic acid <=> 5,10-Methenyltetrahydrofolate. ATP + Folinic acid + H+ <=> ADP + Orthophosphate + 5,10-Methenyltetrahydrofolate (R02301, EC 6.3.3.2). Catalysed by 5-formyltetrahydrofolate cyclo-ligase: E4M01_00495.
- Tetrahydrofolate <=> 10-Formyltetrahydrofolate. L-Methionyl-tRNA + 10-Formyltetrahydrofolate <=> Tetrahydrofolate + N-Formylmethionyl-tRNA (R03940, EC 2.1.2.9). Catalysed by methionyl-tRNA formyltransferase: E4M01_01480.
- Tetrahydrofolate <=> 5,10-Methenyltetrahydrofolate. 5'-Phosphoribosylglycinamide + 5,10-Methenyltetrahydrofolate + H2O <=> 5'-Phosphoribosyl-N-formylglycinamide + Tetrahydrofolate (R04326, EC 2.1.2.2). Catalysed by phosphoribosylglycinamide formyltransferase 1: E4M01_08640.
- Folate <=> Tetrahydrofolate. Tetrahydrofolate + 2 NADP+ <=> Folate + 2 NADPH + 2 H+ (R00940, EC 1.5.1.3). Catalysed by dihydrofolate reductase: E4M01_08655.
- Dihydrofolate <=> Folate. Dihydrofolate + NADP+ <=> Folate + NADPH + H+ (R02236, EC 1.5.1.3). Catalysed by dihydrofolate reductase: E4M01_08655.
- AMP <=> Adenine. AMP + H2O <=> Adenine + D-Ribose 5-phosphate (R00182, EC 3.2.2.4). Catalysed by AMP nucleosidase: E4M01_05580.
- Adenosine <=> Adenine. Adenosine + Orthophosphate <=> Adenine + alpha-D-Ribose 1-phosphate (R01561, EC 2.4.2.1). Catalysed by purine-nucleoside/S-methyl-5'-thioadenosine phosphorylase / adenosine deaminase: pgeF.
- ATP <=> AMP. ATP + H2O <=> AMP + Diphosphate (R00087, EC 3.6.1.9). Catalysed by nucleoside triphosphate diphosphatase: mazG.
- dATP <=> dADP. dATP + Pyruvate <=> dADP + Phosphoenolpyruvate (R01138, EC 2.7.1.40). Catalysed by pyruvate kinase: pyk.
- dADP <=> dAMP. ATP + dAMP <=> ADP + dADP (R01547, EC 2.7.4.3). Catalysed by adenylate kinase: E4M01_08275.
- dAMP <=> Deoxyadenosine. dAMP + H2O <=> Deoxyadenosine + Orthophosphate (R02088, EC 3.1.3.5, 3.1.3.89). Catalysed by 5'/3'-nucleotidase: surE; 5'-nucleotidase: E4M01_13510.
- L-Methionine <=> L-Methionine S-oxide. L-Methionine + Thioredoxin disulfide + H2O <=> L-Methionine S-oxide + Thioredoxin (R02025, EC 1.8.4.14). Catalysed by L-methionine (R)-S-oxide reductase: E4M01_08035.
- Cob(I)yrinate a,c diamide <=> Adenosyl cobyrinate a,c diamide. Cob(I)yrinate a,c diamide + ATP <=> Adenosyl cobyrinate a,c diamide + Triphosphate (R05220, EC 2.5.1.17). Catalysed by cob(I)alamin adenosyltransferase: E4M01_02390.
- Hypoxanthine <=> Adenine. Adenine + H2O <=> Hypoxanthine + Ammonia (R01244, EC 3.5.4.2). Catalysed by adenine deaminase: E4M01_12910.
- IMP <=> Hypoxanthine. IMP + Diphosphate <=> Hypoxanthine + 5-Phospho-alpha-D-ribose 1-diphosphate (R01132, EC 2.4.2.8). Catalysed by hypoxanthine phosphoribosyltransferase: E4M01_13890.
- Dimethylallyl diphosphate <=> tRNA containing 6-isopentenyladenosine. Dimethylallyl diphosphate + tRNA adenine <=> Diphosphate + tRNA containing 6-isopentenyladenosine (R01122, EC 2.5.1.75). Catalysed by tRNA dimethylallyltransferase: miaA (E4M01_09930).
- 3-Methyl-2-oxobutanoic acid <=> L-Valine. L-Valine + H2O + NAD+ <=> 3-Methyl-2-oxobutanoic acid + Ammonia + NADH + H+ (R01434, EC 1.4.1.9). Catalysed by leucine dehydrogenase: E4M01_01620.
- 3-Methyl-2-oxobutanoic acid <=> [Dihydrolipoyllysine-residue (2-methylpropanoyl)transferase] S-(2-methylpropanoyl)dihydrolipoyllysine. 3-Methyl-2-oxobutanoic acid + Enzyme N6-(lipoyl)lysine <=> [Dihydrolipoyllysine-residue (2-methylpropanoyl)transferase] S-(2-methylpropanoyl)dihydrolipoyllysine + CO2 (R01701, EC 1.2.4.4). Catalysed by 2-oxoisovalerate dehydrogenase E1 component subunit alpha: E4M01_00635; 2-oxoisovalerate dehydrogenase E1 component subunit beta: E4M01_00630.
- 2-Oxobutanoate <=> 2-(alpha-Hydroxypropyl)thiamine diphosphate. 2-Oxobutanoate + Thiamin diphosphate <=> 2-(alpha-Hydroxypropyl)thiamine diphosphate + CO2 (R10996, EC 1.2.4.4). Catalysed by 2-oxoisovalerate dehydrogenase E1 component subunit alpha: E4M01_00635; 2-oxoisovalerate dehydrogenase E1 component subunit beta: E4M01_00630.
- 2-(alpha-Hydroxypropyl)thiamine diphosphate <=> Enzyme N6-(S-propyldihydrolipoyl)lysine. 2-(alpha-Hydroxypropyl)thiamine diphosphate + Enzyme N6-(lipoyl)lysine <=> Enzyme N6-(S-propyldihydrolipoyl)lysine + Thiamin diphosphate (R10997, EC 1.2.4.4). Catalysed by 2-oxoisovalerate dehydrogenase E1 component subunit alpha: E4M01_00635; 2-oxoisovalerate dehydrogenase E1 component subunit beta: E4M01_00630.
- (S)-3-Methyl-2-oxopentanoic acid <=> L-Isoleucine. L-Isoleucine + NAD+ + H2O <=> (S)-3-Methyl-2-oxopentanoic acid + Ammonia + NADH + H+ (R02196, EC 1.4.1.9). Catalysed by leucine dehydrogenase: E4M01_01620.
- (S)-3-Methyl-2-oxopentanoic acid <=> [Dihydrolipoyllysine-residue (2-methylpropanoyl)transferase] S-(2-methylbutanoyl)dihydrolipoyllysine. (S)-3-Methyl-2-oxopentanoic acid + Enzyme N6-(lipoyl)lysine <=> [Dihydrolipoyllysine-residue (2-methylpropanoyl)transferase] S-(2-methylbutanoyl)dihydrolipoyllysine + CO2 (R04225, EC 1.2.4.4). Catalysed by 2-oxoisovalerate dehydrogenase E1 component subunit alpha: E4M01_00635; 2-oxoisovalerate dehydrogenase E1 component subunit beta: E4M01_00630.
- (S)-2-Methylbutanoyl-CoA <=> [Dihydrolipoyllysine-residue (2-methylpropanoyl)transferase] S-(2-methylbutanoyl)dihydrolipoyllysine. (S)-2-Methylbutanoyl-CoA + Enzyme N6-(dihydrolipoyl)lysine <=> CoA + [Dihydrolipoyllysine-residue (2-methylpropanoyl)transferase] S-(2-methylbutanoyl)dihydrolipoyllysine (R03174, EC 2.3.1.168). Catalysed by 2-oxoisovalerate dehydrogenase E2 component (dihydrolipoyl transacylase): E4M01_00625.
- D-Fructose 1-phosphate <=> Glycerone phosphate. D-Fructose 1-phosphate <=> Glycerone phosphate + D-Glyceraldehyde (R02568, EC 4.1.2.13). Catalysed by fructose-bisphosphate aldolase, class II: E4M01_06055.
- D-Mannose <=> D-Mannose 6-phosphate. Protein N(pi)-phospho-L-histidine + D-Mannose <=> Protein histidine + D-Mannose 6-phosphate (R02630, EC 2.7.1.191). Catalysed by mannose PTS system EIIA component: E4M01_03075.
- beta-D-Glucose <=> beta-D-Glucose 6-phosphate. ATP + beta-D-Glucose <=> ADP + beta-D-Glucose 6-phosphate (R01600, EC 2.7.1.2). Catalysed by glucokinase: glk.
- alpha-D-Glucose <=> Dextrin. Dextrin + H2O <=> D-Glucose + Dextrin (R01791, EC 3.2.1.3). Catalysed by glucoamylase: E4M01_12065.
- CTP <=> CMP. CTP + H2O <=> CMP + Diphosphate (R00515, EC 3.6.1.9). Catalysed by nucleoside triphosphate diphosphatase: mazG.
- CMP <=> Cytidine. CMP + H2O <=> Cytidine + Orthophosphate (R00511, EC 3.1.3.5). Catalysed by 5'/3'-nucleotidase: surE.
- CMP <=> Cytidine. ATP + Cytidine <=> ADP + CMP (R00513, EC 2.7.1.48). Catalysed by uridine kinase: E4M01_11060.
- CMP <=> Cytidine. UTP + Cytidine <=> UDP + CMP (R00516). Catalysed by uridine kinase: E4M01_11060.
- CMP <=> Cytidine. GTP + Cytidine <=> GDP + CMP (R00517, EC 2.7.1.48). Catalysed by uridine kinase: E4M01_11060.
- CMP <=> Cytidine. dATP + Cytidine <=> dADP + CMP (R01548). Catalysed by uridine kinase: E4M01_11060.
- CMP <=> Cytidine. dGTP + Cytidine <=> dGDP + CMP (R02091). Catalysed by uridine kinase: E4M01_11060.
- CMP <=> Cytidine. dCTP + Cytidine <=> dCDP + CMP (R02371). Catalysed by uridine kinase: E4M01_11060.
- CMP <=> Cytidine. dUTP + Cytidine <=> dUDP + CMP (R02372). Catalysed by uridine kinase: E4M01_11060.
- CDP <=> CMP. ATP + CMP <=> ADP + CDP (R00512, EC 2.7.4.25). Catalysed by CMP/dCMP kinase: E4M01_01755.
- dCTP <=> dUTP. dCTP + H2O <=> dUTP + Ammonia (R02325, EC 3.5.4.13). Catalysed by dCTP deaminase: E4M01_01085.
- dUDP <=> dUMP. ATP + dUMP <=> ADP + dUDP (R02098, EC 2.7.4.9). Catalysed by dTMP kinase: E4M01_06775.
- D-Lysine <=> 6-Amino-2-oxohexanoate. D-Lysine + 2-Oxo acid <=> 6-Amino-2-oxohexanoate + D-Amino acid (R02851, EC 2.6.1.21). Catalysed by D-alanine transaminase: E4M01_09115.
- L-Serine <=> L-Cysteine. L-Serine + Hydrogen sulfide <=> L-Cysteine + H2O (R00891, EC 4.2.1.22). Catalysed by cystathionine beta-synthase: E4M01_12445.
- L-Serine <=> 5,10-Methylenetetrahydromethanopterin. L-Serine + 5,6,7,8-Tetrahydromethanopterin <=> 5,10-Methylenetetrahydromethanopterin + Glycine + H2O (R09099, EC 2.1.2.1). Catalysed by glycine hydroxymethyltransferase: E4M01_11715.
- N-Acetyl-D-glucosamine <=> N-Acetyl-alpha-D-glucosamine 1-phosphate. N-Acetyl-D-glucosamine + ATP <=> N-Acetyl-alpha-D-glucosamine 1-phosphate + ADP (R08968, EC 2.7.1.162, 2.7.1.-). Catalysed by N-acetylmuramate 1-kinase: E4M01_05055.
- Chitobiose <=> N-Acetyl-D-glucosamine. Chitobiose + H2O <=> 2 N-Acetyl-D-glucosamine (R00022, EC 3.2.1.52). Catalysed by beta-N-acetylhexosaminidase: nagZ (E4M01_05635).
- Uroporphyrinogen I <=> Coproporphyrinogen I. Uroporphyrinogen I <=> Coproporphyrinogen I + 4 CO2 (R04972, EC 4.1.1.37). Catalysed by uroporphyrinogen decarboxylase: E4M01_02640.
- Heme <=> Heme O. Heme + H2O + trans,trans-Farnesyl diphosphate <=> Heme O + Diphosphate (R07411, EC 2.5.1.141). Catalysed by heme o synthase: E4M01_11145.
- Heme O <=> Heme A. Heme O + H2O + 2 Acceptor <=> Heme A + 2 Reduced acceptor (R07412, EC 1.17.99.9). Catalysed by heme a synthase: E4M01_09975.
- Hydroxyproline <=> L-1-Pyrroline-3-hydroxy-5-carboxylate. Hydroxyproline + NAD+ <=> L-1-Pyrroline-3-hydroxy-5-carboxylate + NADH + H+ (R03291, EC 1.5.1.2). Catalysed by pyrroline-5-carboxylate reductase: E4M01_03955.
- Hydroxyproline <=> L-1-Pyrroline-3-hydroxy-5-carboxylate. Hydroxyproline + NADP+ <=> L-1-Pyrroline-3-hydroxy-5-carboxylate + NADPH + H+ (R03293, EC 1.5.1.2). Catalysed by pyrroline-5-carboxylate reductase: E4M01_03955.
- alpha-D-Ribose 1-phosphate <=> D-Ribose 5-phosphate (R01057, EC 5.4.2.2). Catalysed by phosphomannomutase / phosphoglucomutase: E4M01_01545.
- UMP <=> UTP. UTP + H2O <=> UMP + Diphosphate (R00662, EC 3.6.1.9). Catalysed by nucleoside triphosphate diphosphatase: mazG.
- UMP <=> Uridine. UMP + H2O <=> Uridine + Orthophosphate (R00963, EC 3.1.3.5). Catalysed by 5'/3'-nucleotidase: surE.
- UMP <=> Uridine. UTP + Uridine <=> UDP + UMP (R00967). Catalysed by uridine kinase: E4M01_11060.
- UMP <=> Uridine. GTP + Uridine <=> GDP + UMP (R00968, EC 2.7.1.48). Catalysed by uridine kinase: E4M01_11060.
- UMP <=> Uridine. ITP + Uridine <=> IDP + UMP (R00970). Catalysed by uridine kinase: E4M01_11060.
- UMP <=> Uridine. dGTP + Uridine <=> dGDP + UMP (R01880). Catalysed by uridine kinase: E4M01_11060.
- UMP <=> Uridine. dTTP + Uridine <=> dTDP + UMP (R02097). Catalysed by uridine kinase: E4M01_11060.
- UMP <=> Uridine. dCTP + Uridine <=> dCDP + UMP (R02327). Catalysed by uridine kinase: E4M01_11060.
- UMP <=> Uridine. dUTP + Uridine <=> dUDP + UMP (R02332). Catalysed by uridine kinase: E4M01_11060.
- Riboflavin <=> FMN. FMN + H2O <=> Riboflavin + Orthophosphate (R00548, EC 3.1.3.2). Catalysed by acid phosphatase (class A): E4M01_14115.
- Thiamin diphosphate <=> Thiamin triphosphate. Thiamin diphosphate + ADP <=> Thiamin triphosphate + AMP (R11319, EC 2.7.4.3). Catalysed by adenylate kinase: E4M01_08275.
- Inositol 1-phosphate <=> myo-Inositol. Inositol 1-phosphate + H2O <=> myo-Inositol + Orthophosphate (R01185, EC 3.1.3.25). Catalysed by myo-inositol-1(or 4)-monophosphatase: E4M01_09785, E4M01_12390.
- Menaquinone <=> Menaquinol. Menaquinone + H+ + NADH <=> Menaquinol + NAD+ (R02964, EC 1.6.5.2). Catalysed by NAD(P)H dehydrogenase (quinone): wrbA (E4M01_09210).
- 2-Polyprenyl-6-methoxy-1,4-benzoquinone <=> 2-Polyprenyl-3-methyl-6-methoxy-1,4-benzoquinone. 2-Polyprenyl-6-methoxy-1,4-benzoquinone + S-Adenosyl-L-methionine <=> 2-Polyprenyl-3-methyl-6-methoxy-1,4-benzoquinone + S-Adenosyl-L-homocysteine (R08774). Catalysed by demethylmenaquinone methyltransferase / 2-methoxy-6-polyprenyl-1,4-benzoquinol methylase: E4M01_03700.
- 2-Polyprenyl-3-methyl-6-methoxy-1,4-benzoquinone <=> 2-Polyprenyl-3-methyl-5-hydroxy-6-methoxy-1,4-benzoquinone. 2-Polyprenyl-3-methyl-6-methoxy-1,4-benzoquinone + Reduced acceptor + Oxygen <=> 2-Polyprenyl-3-methyl-5-hydroxy-6-methoxy-1,4-benzoquinone + Acceptor + H2O (R08775, EC 1.14.13.-). Catalysed by 3-demethoxyubiquinol 3-hydroxylase: E4M01_01155.
- Links Ubiquinol and Ubiquinone. 2 Ubiquinol + Oxygen + 4 H+ <=> 2 Ubiquinone + 2 H2O + 4 H+ (R11325, EC 7.1.1.7). Catalysed by cytochrome bd ubiquinol oxidase subunit I: E4M01_12355; cytochrome bd ubiquinol oxidase subunit II: cydB (E4M01_12350).
- meso-2,6-Diaminoheptanedioate <=> UDP-N-acetylmuramoyl-L-alanyl-gamma-D-glutamyl-meso-2,6-diaminopimelate. ATP + UDP-N-acetylmuramoyl-L-alanyl-D-glutamate + meso-2,6-Diaminoheptanedioate <=> ADP + Orthophosphate + UDP-N-acetylmuramoyl-L-alanyl-gamma-D-glutamyl-meso-2,6-diaminopimelate (R02788, EC 6.3.2.13). Catalysed by UDP-N-acetylmuramoyl-L-alanyl-D-glutamate--2,6-diaminopimelate ligase: E4M01_13635.
- UDP-N-acetylmuramoyl-L-alanyl-gamma-D-glutamyl-meso-2,6-diaminopimelate <=> UDP-N-acetylmuramoyl-L-alanyl-D-glutamyl-6-carboxy-L-lysyl-D-alanyl-D-alanine. ATP + UDP-N-acetylmuramoyl-L-alanyl-gamma-D-glutamyl-meso-2,6-diaminopimelate + D-Alanyl-D-alanine <=> ADP + Orthophosphate + UDP-N-acetylmuramoyl-L-alanyl-D-glutamyl-6-carboxy-L-lysyl-D-alanyl-D-alanine (R04617, EC 6.3.2.10). Catalysed by UDP-N-acetylmuramoyl-tripeptide--D-alanyl-D-alanine ligase: murF (E4M01_13630).
- UDP-N-acetylmuramoyl-L-alanyl-D-glutamyl-6-carboxy-L-lysyl-D-alanyl-D-alanine <=> Undecaprenyl-diphospho-N-acetylmuramoyl-L-alanyl-D-glutamyl-meso-2,6-diaminopimeloyl-D-alanyl-D-alanine. UDP-N-acetylmuramoyl-L-alanyl-D-glutamyl-6-carboxy-L-lysyl-D-alanyl-D-alanine + di-trans,poly-cis-Undecaprenyl phosphate <=> UMP + Undecaprenyl-diphospho-N-acetylmuramoyl-L-alanyl-D-glutamyl-meso-2,6-diaminopimeloyl-D-alanyl-D-alanine (R05630, EC 2.7.8.13). Catalysed by phospho-N-acetylmuramoyl-pentapeptide-transferase: E4M01_13625.
- Undecaprenyl-diphospho-N-acetylmuramoyl-L-alanyl-D-glutamyl-meso-2,6-diaminopimeloyl-D-alanyl-D-alanine <=> Undecaprenyl-diphospho-N-acetylmuramoyl-(N-acetylglucosamine)-L-alanyl-D-glutamyl-meso-2,6-diaminopimeloyl-D-alanyl-D-alanine. Undecaprenyl-diphospho-N-acetylmuramoyl-L-alanyl-D-glutamyl-meso-2,6-diaminopimeloyl-D-alanyl-D-alanine + UDP-N-acetyl-alpha-D-glucosamine <=> Undecaprenyl-diphospho-N-acetylmuramoyl-(N-acetylglucosamine)-L-alanyl-D-glutamyl-meso-2,6-diaminopimeloyl-D-alanyl-D-alanine + UDP (R05032, EC 2.4.1.227). Catalysed by UDP-N-acetylglucosamine--N-acetylmuramyl-(pentapeptide) pyrophosphoryl-undecaprenol N-acetylglucosamine transferase: murG (E4M01_13610).
- UDP-glucose <=> D-Glucose 1-phosphate. UDP-glucose + H2O <=> UMP + D-Glucose 1-phosphate (R00287, EC 3.6.1.9). Catalysed by nucleoside triphosphate diphosphatase: mazG.
- Sucrose <=> D-Glucose + D-Fructose. Sucrose + H2O <=> D-Fructose + D-Glucose (R00801, EC 3.2.1.20). Catalysed by alpha-glucosidase: E4M01_11430, E4M01_12075, E4M01_12085.
- UDP-glucose <=> alpha,alpha'-Trehalose 6-phosphate. UDP-glucose + alpha-D-Glucose 6-phosphate <=> UDP + alpha,alpha'-Trehalose 6-phosphate (R02737, EC 2.4.1.15). Catalysed by trehalose 6-phosphate synthase: E4M01_05535.
- alpha,alpha'-Trehalose 6-phosphate <=> alpha,alpha-Trehalose. alpha,alpha'-Trehalose 6-phosphate + H2O <=> alpha,alpha-Trehalose + Orthophosphate (R02778, EC 3.1.3.12). Catalysed by trehalose 6-phosphate phosphatase: otsB (E4M01_05525).
- Cellobiose <=> D-Glucose. Cellobiose + H2O <=> 2 D-Glucose (R00306, EC 3.2.1.21). Catalysed by beta-glucosidase: E4M01_04490, E4M01_07895.
- Cellulose <=> Cellodextrin. Cellulose + H2O <=> Cellulose + Cellodextrin (R11307, EC 3.2.1.4). Catalysed by endoglucanase: E4M01_07875.
- Cellodextrin <=> Cellobiose. Cellodextrin + (n-2) H2O <=> (n-2) D-Glucose + Cellobiose (R02887, EC 3.2.1.21). Catalysed by beta-glucosidase: E4M01_04490, E4M01_07895.
- Cellodextrin <=> Cellobiose (R11308, EC 3.2.1.4). Catalysed by endoglucanase: E4M01_07875.
- beta-D-Glucoside <=> D-Glucose. beta-D-Glucoside + H2O <=> D-Glucose + ROH (R03527, EC 3.2.1.21). Catalysed by beta-glucosidase: E4M01_04490, E4M01_07895.
- O-Succinyl-L-homoserine <=> 2-Oxobutanoate. O-Succinyl-L-homoserine + H2O <=> 2-Oxobutanoate + Succinate + Ammonia (R00999, EC 2.5.1.48). Catalysed by cystathionine gamma-synthase: metB.
- O-Succinyl-L-homoserine <=> L-Homocysteine. O-Succinyl-L-homoserine + Hydrogen sulfide <=> L-Homocysteine + Succinate (R01288, EC 2.5.1.48). Catalysed by cystathionine gamma-synthase: metB.
- (Indol-3-yl)acetamide <=> Indole-3-acetate. (Indol-3-yl)acetamide + H2O <=> Indole-3-acetate + Ammonia (R03096, EC 3.5.1.4). Catalysed by amidase: E4M01_11445.
- Formylanthranilate <=> Anthranilate. Formylanthranilate + H2O <=> Formate + Anthranilate (R00988, EC 3.5.1.9). Catalysed by arylformamidase: E4M01_04570.
- 3-Hydroxyanthranilate <=> Cinnavalininate. 2 3-Hydroxyanthranilate + 4 Oxygen <=> Cinnavalininate + 2 Superoxide + 2 Hydrogen peroxide + 2 H+ (R02670, EC 1.11.1.21, 1.11.1.6). Catalysed by catalase: E4M01_13135; catalase-peroxidase: katG.
- Nicotinate D-ribonucleotide <=> Deamino-NAD+. Deamino-NAD+ + H2O <=> AMP + Nicotinate D-ribonucleotide (R03004, EC 3.6.1.22, 3.6.1.9). Catalysed by NAD+ diphosphatase: nudC (E4M01_05705); nucleoside triphosphate diphosphatase: mazG.
- Nicotinate D-ribonucleotide <=> Nicotinate D-ribonucleoside. Nicotinate D-ribonucleotide + H2O <=> Nicotinate D-ribonucleoside + Orthophosphate (R03346, EC 3.1.3.5). Catalysed by 5'/3'-nucleotidase: surE.
- NAD+ <=> NADP+. ATP + NAD+ <=> ADP + NADP+ (R00104, EC 2.7.1.23). Catalysed by NAD+ kinase: E4M01_03815.
- NAD+ <=> NADP+. NADPH + NAD+ + H+ <=> NADP+ + NADH + H+ (R13176, EC 7.1.1.1). Catalysed by proton-translocating NAD(P)+ transhydrogenase subunit alpha: E4M01_10760, E4M01_10765; proton-translocating NAD(P)+ transhydrogenase subunit beta: E4M01_10745.
- dGDP <=> dGTP. dGTP + Pyruvate <=> dGDP + Phosphoenolpyruvate (R01858, EC 2.7.1.40). Catalysed by pyruvate kinase: pyk.
- dGDP <=> dGMP. ATP + dGMP <=> ADP + dGDP (R02090, EC 2.7.4.8). Catalysed by guanylate kinase: E4M01_12280.
- dCDP <=> dCMP. ATP + dCMP <=> ADP + dCDP (R01665, EC 2.7.4.25). Catalysed by CMP/dCMP kinase: E4M01_01755.
- 4-Methyl-2-oxopentanoate <=> L-Leucine. L-Leucine + H2O + NAD+ <=> 4-Methyl-2-oxopentanoate + Ammonia + NADH + H+ (R01088, EC 1.4.1.9). Catalysed by leucine dehydrogenase: E4M01_01620.
- Links Enzyme N6-(lipoyl)lysine + 4-Methyl-2-oxopentanoate and [Dihydrolipoyllysine-residue (2-methylpropanoyl)transferase] S-(3-methylbutanoyl)dihydrolipoyllysine. 4-Methyl-2-oxopentanoate + Enzyme N6-(lipoyl)lysine <=> [Dihydrolipoyllysine-residue (2-methylpropanoyl)transferase] S-(3-methylbutanoyl)dihydrolipoyllysine + CO2 (R01702, EC 1.2.4.4). Catalysed by 2-oxoisovalerate dehydrogenase E1 component subunit alpha: E4M01_00635; 2-oxoisovalerate dehydrogenase E1 component subunit beta: E4M01_00630.
- L-Alanine <=> Pyruvate. L-Alanine + NAD+ + H2O <=> Pyruvate + Ammonia + NADH + H+ (R00396, EC 1.4.1.1). Catalysed by alanine dehydrogenase: ald (E4M01_01530).
- L-Alanine <=> D-Alanine (R00401, EC 5.1.1.1). Catalysed by alanine racemase: alr (E4M01_11570).
- 4-Guanidinobutanamide <=> 4-Guanidinobutanoate. 4-Guanidinobutanamide + H2O <=> 4-Guanidinobutanoate + Ammonia (R03180, EC 3.5.1.4). Catalysed by amidase: E4M01_11445.
- D-Arginine <=> 5-Guanidino-2-oxopentanoate. D-Arginine + 2-Oxo acid <=> 5-Guanidino-2-oxopentanoate + D-Amino acid (R02924, EC 2.6.1.21). Catalysed by D-alanine transaminase: E4M01_09115.
- Indole <=> L-Tryptophan. L-Serine + Indole <=> L-Tryptophan + H2O (R00674, EC 4.2.1.20). Catalysed by tryptophan synthase alpha chain: E4M01_00180; tryptophan synthase beta chain: trpB.
- Pyridoxal phosphate <=> Pyridoxamine phosphate. Pyridoxamine phosphate + H2O + Oxygen <=> Pyridoxal phosphate + Ammonia + Hydrogen peroxide (R00277, EC 1.4.3.5). Catalysed by pyridoxamine 5'-phosphate oxidase: pdxH.
- D-Glucono-1,5-lactone <=> D-Glucose. D-Glucose + Ubiquinone <=> D-Glucono-1,5-lactone + Ubiquinol (R06620, EC 1.1.5.2). Catalysed by quinoprotein glucose dehydrogenase: E4M01_10155, E4M01_10835.
- O-Phospho-L-serine <=> L-Cysteine. O-Phospho-L-serine + Hydrogen sulfide <=> L-Cysteine + Orthophosphate (R07274, EC 2.5.1.47). Catalysed by cysteine synthase: cysK.
- dTTP <=> dTMP. dTTP + H2O <=> dTMP + Diphosphate (R11323, EC 3.6.1.9). Catalysed by nucleoside triphosphate diphosphatase: mazG.
- Thymidine <=> dTMP. dTMP + H2O <=> Thymidine + Orthophosphate (R01569, EC 3.1.3.5, 3.1.3.89). Catalysed by 5'/3'-nucleotidase: surE; 5'-nucleotidase: E4M01_13510.
- 3-Hydroxypimeloyl-CoA <=> 3-Oxopimeloyl-CoA. 3-Hydroxypimeloyl-CoA + NAD+ <=> 3-Oxopimeloyl-CoA + NADH + H+ (R05305, EC 1.1.1.35). Catalysed by 3-hydroxyacyl-CoA dehydrogenase / enoyl-CoA hydratase / 3-hydroxybutyryl-CoA epimerase: E4M01_00560.
- Biotin <=> Biotinyl-5'-AMP. ATP + Biotin <=> Diphosphate + Biotinyl-5'-AMP (R01074, EC 6.3.4.15). Catalysed by BirA family transcriptional regulator, biotin operon repressor / biotin---[acetyl-CoA-carboxylase] ligase: E4M01_09410.
- Biotinyl-5'-AMP <=> Holo-[carboxylase]. Biotinyl-5'-AMP + Apo-[carboxylase] <=> AMP + Holo-[carboxylase] (R05145, EC 6.3.4.15). Catalysed by BirA family transcriptional regulator, biotin operon repressor / biotin---[acetyl-CoA-carboxylase] ligase: E4M01_09410.
- HCO3- <=> CO2. HCO3- + H+ <=> CO2 + H2O (R10092, EC 4.2.1.1). Catalysed by carbonic anhydrase: E4M01_02770, E4M01_04500, E4M01_06485, E4M01_11935.
- Starch <=> alpha-D-Glucose. Starch + H2O <=> D-Glucose + Starch (R01790, EC 3.2.1.3). Catalysed by glucoamylase: E4M01_12065.
- Maltose <=> D-Glucose. Maltose + H2O <=> 2 D-Glucose (R00028, EC 3.2.1.20). Catalysed by alpha-glucosidase: E4M01_11430, E4M01_12075, E4M01_12085.
- Tetrahydrobiopterin <=> 4a-Hydroxytetrahydrobiopterin. L-Phenylalanine + Tetrahydrobiopterin + Oxygen <=> L-Tyrosine + 4a-Hydroxytetrahydrobiopterin (R07211, EC 1.14.16.1). Catalysed by phenylalanine-4-hydroxylase: E4M01_06340.
- 4a-Hydroxytetrahydrobiopterin <=> Dihydrobiopterin. 4a-Hydroxytetrahydrobiopterin <=> Dihydrobiopterin + H2O (R04734, EC 4.2.1.96). Catalysed by 4a-hydroxytetrahydrobiopterin dehydratase: E4M01_03690.
- Tetrahydrobiopterin <=> 7,8-Dihydrobiopterin. Tetrahydrobiopterin + NADP+ <=> 7,8-Dihydrobiopterin + NADPH + H+ (R11765, EC 1.5.1.3). Catalysed by dihydrofolate reductase: E4M01_08655.
- Naringenin <=> Naringenin 7-O-beta-D-glucoside. Naringenin 7-O-beta-D-glucoside + H2O <=> Naringenin + beta-D-Glucose (R13081, EC 3.2.1.21). Catalysed by beta-glucosidase: E4M01_04490, E4M01_07895.
- (S)-4-Hydroxymandelonitrile <=> Dhurrin. Dhurrin + H2O <=> (S)-4-Hydroxymandelonitrile + beta-D-Glucose (R10035, EC 3.2.1.21). Catalysed by beta-glucosidase: E4M01_04490, E4M01_07895.
